Nucleotide interconversion in Helicobacter pylori NQ4110
Subsystem of AGORA2 Helicobacter pylori NQ4110, a genome-scale metabolic model of Helicobacter pylori NQ4110, version 2.01. It holds 52 reactions and 30 genes.
Reactions are grouped by the subsystem they have in other AGORA2 strains.

reaction | equation | compartment | EC | gene rule | PMID
2,3-Cyclic UMP 3-nucleotidohydrolase | 2,3-cyclic UMP(1-) + Water => 3-UMP(2-) + proton | cytoplasm | 3.1.4.16 | AYS32_RS01360 or WP_000733658.1 | -
2,3-Cyclic CMP 3-nucleotidohydrolase | 2,3-Cyclic CMP + Water => 3-cmp + proton | cytoplasm | 3.1.4.16 | WP_000733658.1 or AYS32_RS01360 | -
2,3-Cyclic AMP 3-nucleotidohydrolase | 2,3-Cyclic AMP + Water => 3-AMP(2-) + proton | cytoplasm | 3.1.4.16 | WP_000733658.1 or AYS32_RS01360 | -
2,3-Cyclic GMP 3-nucleotidohydrolase | 2,3-Cyclic GMP + Water => 3-GMP + proton | cytoplasm | 3.1.4.16 | WP_000733658.1 or AYS32_RS01360 | -
Adenylate Kinase | AMP + ATP <=> 2 ADP | cytoplasm | 2.7.4.3 | 992031.3.761_17.peg | -
adenylate kinase (Inorganic triphosphate) | AMP + triphosphate(5-) <=> ADP + Diphosphate | cytoplasm | 2.7.4.3 | WP_000811232.1 or AYS32_RS03635 | -
Adentylate Kinase (GTP) | AMP + GTP <=> ADP + GDP | cytoplasm | 2.7.4.10, 2.7.4.4 | 992031.3.761_17.peg | -
Adenosine Kinase | Adenosine + ATP => ADP + AMP + proton | cytoplasm | 2.7.1.20, 2.7.1.74 | WP_000601290.1 or AYS32_RS04680 | -
3, 5-Bisphosphate Nucleotidase | Water + adenosine 3,5-bismonophosphate(4-) => AMP + hydrogenphosphate | cytoplasm | 3.1.3.7, 3.1.3.97 | - | -
Cytidylate Kinase (CMP) | ATP + CMP <=> ADP + CDP | cytoplasm | 2.7.4.14, 2.7.4.25 | - | -
adenylate kinase (CTP) | AMP + CTP <=> ADP + CDP | cytoplasm | - | 992031.3.761_17.peg | -
Nucleoside-Diphosphate Kinase (ATP:CDP) | ATP + CDP <=> ADP + CTP | cytoplasm | 2.7.4.6 | AYS32_RS01865 or WP_000813748.1 | -
dCTP deaminase | CTP + Water + proton => Ammonium + UTP | cytoplasm | 3.5.4.13 | AYS32_RS07285 or WP_000523106.1 | -
CTP Synthase (NH3) | ATP + Ammonium + UTP => ADP + CTP + 2 proton + hydrogenphosphate | cytoplasm | 6.3.4.2 | AYS32_RS02555 | -
Nucleoside-Diphosphate Kinase (ATP:UDP) | ATP + UDP <=> ADP + UTP | cytoplasm | 2.7.4.6 | 992031.3.392_16.peg | -
Uridine triphosphate:AMP phosphotransferase | AMP + UTP <=> ADP + UDP | cytoplasm | 2.7.4.10 | 992031.3.761_17.peg | -
Ribonucleoside-Diphosphate Reductase (CDP) | CDP + Reduced thioredoxin => dCDP + Water + Oxidized thioredoxin | cytoplasm | 1.17.4.1 | AYS32_RS07325 or AYS32_RS03935 | -
adenylate kinase (dCTP) | AMP + dCTP <=> ADP + dCDP | cytoplasm | - | 992031.3.761_17.peg | -
Nucleoside-Diphosphate Kinase (ATP:dCDP) | ATP + dCDP <=> ADP + dCTP | cytoplasm | 2.7.4.6 | AYS32_RS01865 or WP_000813748.1 | -
dCTP deaminase | dCTP + Water + proton => dUTP + Ammonium | cytoplasm | 3.5.4.13 | WP_000523106.1 or AYS32_RS07285 | -
adenylate kinase (dUTP) | AMP + dUTP <=> ADP + dUDP | cytoplasm | - | 992031.3.761_17.peg | -
Nucleoside-Diphosphate Kinase (ATP:dUDP) | ATP + dUDP <=> ADP + dUTP | cytoplasm | 2.7.4.6 | AYS32_RS01865 or WP_000813748.1 | -
ATP:dUMP Phosphotransferase | ATP + dUMP <=> ADP + dUDP | cytoplasm | 3.2.1.18 | WP_000551229.1 or AYS32_RS02450 or WP_000289694.1 | -
Deoxyguanylate Kinase (dGMP:ATP) | ATP + dGMP <=> ADP + dGDP | cytoplasm | 2.7.4.12, 2.7.4.13, 2.7.4.8 | WP_000551229.1 or AYS32_RS02450 or AYS32_RS02450 or WP_000551229.1 | -
adenylate kinase (dGTP) | AMP + dGTP <=> ADP + dGDP | cytoplasm | - | 992031.3.761_17.peg | -
Nucleoside-Diphosphate Kinase (ATP:dGDP) | ATP + dGDP <=> ADP + dGTP | cytoplasm | 2.7.4.6 | AYS32_RS01865 or WP_000813748.1 | -
Deoxyuridine Phosphorylase | Deoxyuridine + hydrogenphosphate <=> 2-Deoxy-D-ribose 1-phosphate + uracil | cytoplasm | 2.4.2.1, 2.4.2.2, 2.4.2.3, 2.4.2.4 | AYS32_RS05860 or WP_000725434.1 or WP_000187707.1 | -
Nucleoside-Diphosphate Kinase (ATP:GDP) | ATP + GDP <=> ADP + GTP | cytoplasm | 2.7.4.6 | AYS32_RS01865 or WP_000813748.1 | -
Nucleoside-Diphosphate Kinase (ATP:DIDP) | ATP + dIDP <=> ADP + dITP(4-) | cytoplasm | 2.7.4.6 | WP_000813748.1 | -
Nucleoside-Diphosphate Kinase (ATP:IDP) | ATP + IDP(3-) <=> ADP + ITP(3-) | cytoplasm | 2.7.4.6 | AYS32_RS01865 or WP_000813748.1 | -
ATP:nucleoside-phosphate phosphotransferase | ATP + Nucleoside phosphate <=> ADP + Nucleoside diphosphate | cytoplasm | - | WP_000551229.1 or AYS32_RS02450 | -
guanosine-3,5-bis(diphosphate) 3-diphosphatase | Water + Guanosine 3,5-bis(diphosphate) => GDP + Diphosphate | cytoplasm | 3.1.7.2 | AYS32_RS04395 | -
Purine-Nucleoside Phosphorylase (Adenosine) | Adenosine + hydrogenphosphate <=> Adenine + alpha-D-Ribose 1-phosphate | cytoplasm | 2.4.2.1 | AYS32_RS05860 or WP_000187707.1 or WP_000725434.1 | -
Purine-Nucleoside Phosphorylase (Xanthosine) | hydrogenphosphate + xanthosine <=> alpha-D-Ribose 1-phosphate + Xanthine | cytoplasm | 2.4.2.-, 2.4.2.1 | AYS32_RS05860 or WP_000725434.1 or WP_000187707.1 | -
Ribonucleoside-Diphosphate Reductase (ADP) | ADP + Reduced thioredoxin => dADP + Water + Oxidized thioredoxin | cytoplasm | 1.17.4.1 | AYS32_RS07325 or AYS32_RS03935 | -
adenylate kinase (dATP) | AMP + dATP <=> ADP + dADP | cytoplasm | - | 992031.3.761_17.peg | -
guanylate kinase (GMPdATP) | dATP + GMP <=> dADP + GDP | cytoplasm | 2.7.4.8 | WP_000551229.1 or AYS32_RS02450 | -
Nucleoside-Diphosphate Kinase (ATP:dADP) | ATP + dADP <=> ADP + dATP | cytoplasm | 2.7.4.6 | AYS32_RS01865 or WP_000813748.1 | -
ATP:AMP Phosphotransferase Ec:2.7.4.11 | ATP + dAMP(2-) <=> ADP + dADP | cytoplasm | 2.7.4.11 | WP_000811232.1 or AYS32_RS03635 | -
Ribonucleoside-Diphosphate Reductase (GDP) | GDP + Reduced thioredoxin => dGDP + Water + Oxidized thioredoxin | cytoplasm | 1.17.4.1 | AYS32_RS07325 or AYS32_RS03935 | -
Ribonucleoside-Diphosphate Reductase (UDP) | Reduced thioredoxin + UDP => dUDP + Water + Oxidized thioredoxin | cytoplasm | 1.17.4.1 | AYS32_RS07325 or AYS32_RS03935 | -
Sulfate Adenylyltransferase | ATP + proton + sulfate => 5-adenylyl sulfate(2-) + Diphosphate | cytoplasm | 2.7.7.4 | 992031.3.1170_11.peg or 992031.3.1472_11.peg or 992031.3.962_11.peg | -
Thymidylate Synthase | dUMP + 5,10-Methylenetetrahydrofolate => 7,8-Dihydrofolate + dTMP | cytoplasm | 2.1.1.45 | - | -
DTMP Kinase | ATP + dTMP => ADP + dTDP | cytoplasm | 2.7.4.12, 2.7.4.13, 2.7.4.9 | AYS32_RS00180 or WP_000289694.1 | -
adenylate kinase (dTTP) | AMP + dTTP <=> ADP + dTDP | cytoplasm | - | 992031.3.761_17.peg | -
Nucleoside-Diphosphate Kinase (ATP:dTDP) | ATP + dTDP <=> ADP + dTTP | cytoplasm | 2.7.4.6 | AYS32_RS01865 or WP_000813748.1 | -
UMP Kinase | ATP + UMP <=> ADP + UDP | cytoplasm | 2.7.4.14, 2.7.4.22, 2.7.4.4 | WP_000811232.1 or AYS32_RS03635 or WP_000551229.1 or AYS32_RS02450 | -
Adenylosuccinate Synthase | L-aspartate + GTP + IMP => N6-(1,2-Dicarboxyethyl)-AMP + GDP + 2 proton + hydrogenphosphate | cytoplasm | 6.3.4.4 | 992031.3.453.peg | -
Guanylate Kinase (GMP:ATP) | ATP + GMP <=> ADP + GDP | cytoplasm | 2.7.4.8 | WP_000551229.1 or AYS32_RS02450 or WP_000551229.1 or AYS32_RS02450 | -
GMP Reductase | GMP + 2 proton + Nicotinamide adenine dinucleotide phosphate - reduced => IMP + Nicotinamide adenine dinucleotide phosphate + Ammonium | cytoplasm | 1.7.1.7 | 992031.3.1005.peg | -
IMP Dehydrogenase | Water + IMP + Nicotinamide adenine dinucleotide => proton + Nicotinamide adenine dinucleotide - reduced + Xanthosine 5-phosphate | cytoplasm | 1.1.1.205 | 992031.3.1490_19.peg | -
GMP Synthase | ATP + L-glutamine + Water + Xanthosine 5-phosphate => AMP + L-glutamate + GMP + 2 proton + Diphosphate | cytoplasm | 6.3.5.2 | 992031.3.979_17.peg | -